One subsystem of AGORA2 Escherichia coli KTE146, a genome-scale metabolic model of Escherichia coli KTE146, version 2.01: 44 reactions and 64 genes.

1. 1-Pyrroline-4-hydroxy-2-carboxylate aminohydrolase (decyclizing), EC 3.5.4.22
   1-Pyrroline-4-hydroxy-2-carboxylate + H2O + H+ ⇌ 2,5-Dioxopentanoate + Ammonium  (cytosol)
   Genes: A311_RS19295

2. 5-deoxyadenosine nuclosidase
   5-Deoxyadenosine + H2O → 5-deoxyribose + Adenine  (cytosol)

3. Trans-aconitate methyltransferase, EC 2.1.1.144
   trans-Aconitate + S-Adenosyl-L-methionine → E-3-carboxy-2-pentenedioate 6-methyl ester + S-Adenosyl-L-homocysteine  (cytosol)
   Genes: WP_001602523.1 or A311_RS13515

4. S-Adenosyl-L-methionine:[myelin-basic-protein]-arginine N-omega methyltransferase
   S-Adenosyl-L-methionine + [Myeline basic protein] L-arginine ⇌ S-Adenosyl-L-homocysteine + H+ + [Myeline basic protein] N(omega)-methyl-L-arginine  (cytosol)
   Genes: WP_001601090.1

5. acetylornithine transaminase, EC 2.6.1.11
   N(2)-acetyl-L-ornithine + 2-Oxoglutarate ⇌ 2-acetamido-5-oxopentanoate + L-glutamate  (cytosol)
   Genes: 1182725.3.5086_7.peg

6. glutamate 5-kinase, EC 2.7.2.11
   ATP + L-glutamate → ADP + L-Glutamate 5-phosphate  (cytosol)
   Genes: 1182725.3.819.peg

7. Glutamate-5-semialdehyde dehydrogenase, reversible, EC 1.2.1.41
   L-Glutamate 5-phosphate + H+ + NADPH ⇌ L-Glutamate 5-semialdehyde + NADP+ + phosphate  (cytosol)
   Genes: 1182725.3.820.peg

8. ornithine transacetylase, EC 2.3.1.35
   N(2)-acetyl-L-ornithine + L-glutamate ⇌ N-acetyl-L-glutamate(2-) + Ornithine  (cytosol)
   Genes: 1182725.3.5085_17.peg

9. acetylglutamate kinase, EC 2.7.2.8
   N-acetyl-L-glutamate(2-) + ATP → N-acetyl-L-gamma-glutamyl phosphate(3-) + ADP  (cytosol)
   Genes: (WP_024174138.1 or A311_RS00100) or (WP_024174138.1 or A311_RS00100)

10. L-Arginine:glycine amidinotransferase
   4-Aminobutanoate + L-arginine ⇌ 4-Guanidinobutanoate + Ornithine  (cytosol)
   Genes: A311_RS08830 or A311_RS17025 or A311_RS21400 or A311_RS00160

11. 4-Guanidinobutanoate amidinohydrolase
   4-Guanidinobutanoate + H2O ⇌ 4-Aminobutanoate + Urea  (cytosol)
   Genes: WP_001601712.1 or A311_RS19665

12. Adenosylmethionine Decarboxylase, EC 4.1.1.50
   S-Adenosyl-L-methionine + H+ → S-Adenosylmethioninamine + CO2  (cytosol)
   Genes: A311_RS20855

13. allophanate hydrolase, EC 3.5.1.54
   Allophanate + H2O + 3 H+ → 2 CO2 + 2 Ammonium  (cytosol)
   Genes: A311_RS17970 and A311_RS17975

14. amidase, EC 3.5.1.4
   4-Guanidinobutanamide + H2O → 4-Guanidinobutanoate + Ammonium  (cytosol)
   Genes: A311_RS20240

15. amidase, EC 3.5.1.4
   H2O + 2-Phenylacetamide → Ammonium + phenylacetate  (cytosol)
   Genes: A311_RS20240

16. amidase, EC 3.5.1.4
   Acetamide + H2O → Acetate + Ammonium  (cytosol)
   Genes: A311_RS20240

17. amidase, EC 3.5.1.4
   Acrylamide + H2O → acrylate + Ammonium  (cytosol)
   Genes: A311_RS20240

18. arginine decarboxylase, EC 4.1.1.19
   L-arginine + H+ → agmatinium(2+) + CO2  (cytosol)
   Genes: A311_RS23140 or A311_RS06225 or (WP_001295380.1 or WP_001601153.1)

19. agmatinase, EC 3.5.3.11
   agmatinium(2+) + H2O → Putrescine + Urea  (cytosol)
   Genes: A311_RS06235 or WP_000105566.1

20. Spermidine:putrescine 4-aminobutyltransferase
   Putrescine + Spermidine ⇌ trimethylenediaminium + Homospermidine  (cytosol)
   Genes: A311_RS00215 or WP_001389933.1

21. Putrescine:putrescine 4-aminobutyltransferase (ammonia-forming)
   2 Putrescine ⇌ Homospermidine + Ammonium  (cytosol)
   Genes: WP_001389933.1 or A311_RS00215

22. Putrescine Transaminase, EC 2.6.1.29
   2-Oxoglutarate + Putrescine → 4-Aminobutanal + L-glutamate  (cytosol)
   Genes: A311_RS04710 or WP_001309772.1

23. Arginine racemase
   L-arginine ⇌ D-arginine  (cytosol)
   Genes: A311_RS09325 or A311_RS00660

24. Arginine succinyltransferase, EC 2.3.1.109
   L-arginine + Succinyl-CoA → CoA + H+ + N2-Succinyl-L-arginine  (cytosol)
   Genes: A311_RS12510 or WP_001602658.1

25. Succinylarginine dihydrolase, EC 2.6.1.69
   2 H2O + 2 H+ + N2-Succinyl-L-arginine → CO2 + 2 Ammonium + N2-Succinyl-L-ornithine  (cytosol)
   Genes: WP_001602655.1 or A311_RS12520

26. Succinylornithine transaminase, EC 2.6.1.81
   2-Oxoglutarate + N2-Succinyl-L-ornithine → L-glutamate + N2-Succinyl-L-glutamate 5-semialdehyde  (cytosol)
   Genes: A311_RS12505

27. Succinylglutamic semialdehyde dehydrogenase, EC 1.2.1.71
   H2O + NAD+ + N2-Succinyl-L-glutamate 5-semialdehyde → 2 H+ + NADH + N2-Succinyl-L-glutamate  (cytosol)
   Genes: A311_RS12515

28. Succinylglutamate desuccinylase, EC 3.5.1.96
   H2O + N2-Succinyl-L-glutamate → L-glutamate + Succinate  (cytosol)
   Genes: (WP_001602654.1 or A311_RS12525) or (A311_RS12525 or WP_001602654.1)

29. Carbamate kinase
   ATP + CO2 + Ammonium → ADP + Carbamoyl phosphate + 2 H+  (cytosol)
   Genes: A311_RS18740 or WP_001601820.1 or WP_001601705.1 or A311_RS19755

30. N-acetylornithine carbamoyltransferase, EC 2.1.3.9
   N(2)-acetyl-L-ornithine + Carbamoyl phosphate → N-Acetyl-L-citrulline + phosphate  (cytosol)
   Genes: WP_001603158.1 or WP_000098616.1 or A311_RS08825 or A311_RS06245

31. Creatinine iminohydrolase
   creatinine + H2O + H+ ⇌ N-Methylhydantoin + Ammonium  (cytosol)
   Genes: A311_RS14770 or WP_001176295.1

32. L-Erythro-4-Hydroxyglutamate:2-Oxoglutarate Aminotransferase, EC 2.6.1.1
   2-Oxoglutarate + erythro-4-hydroxy-L-glutamate(1-) → 4-hydroxy-2-oxoglutarate(2-) + L-glutamate  (cytosol)
   Genes: A311_RS16510 or WP_001602114.1

33. 2-dehydro-3-deoxy-phosphogluconate aldolase, EC 4.1.2.14
   4-hydroxy-2-oxoglutarate(2-) ⇌ glyoxylate + Pyruvate  (cytosol)
   Genes: (A311_RS11995 and A311_RS11995) or A311_RS11995

34. gamma-glutamyl-gamma aminobutyric acid dehydrogenase, EC 1.2.1.-
   gamma-glutamyl-gamma-butyraldehyde + H2O + NADP+ ⇌ gamma-glutamyl-gamma aminobutyric acid + 2 H+ + NADPH  (cytosol)
   Genes: A311_RS14655 or (WP_000799946.1 or WP_001289165.1 or A311_RS03035)

35. Gamma-glutamyl-gamma aminobutyric acid dehydrogenase, NAD, EC 1.2.1.-
   gamma-glutamyl-gamma-butyraldehyde + H2O + NAD+ ⇌ gamma-glutamyl-gamma aminobutyric acid + 2 H+ + NADH  (cytosol)
   Genes: A311_RS14655 or (WP_000799946.1 or WP_001289165.1 or A311_RS03035)

36. methylthioadenosine nucleosidase, EC 3.2.2.16
   5-Methylthioadenosine + H2O → 5-Methylthio-D-ribose + Adenine  (cytosol)
   Genes: A311_RS20660 and A311_RS20660

37. L-ProlineNADP+ 5-oxidoreductase, EC 1.5.1.2
   NADP+ + L-proline ⇌ 1-Pyrroline-5-carboxylate + 2 H+ + NADPH  (cytosol)
   Genes: A311_RS19445 or WP_001295331.1

38. L-ProlineNAD+ 5-Oxidoreductase, EC 1.5.1.2, 1.5.99.8
   NAD+ + L-proline → 1-Pyrroline-5-carboxylate + 2 H+ + NADH  (cytosol)
   Genes: A311_RS19445 or WP_001295331.1

39. Proline Dehydrogenase, EC 1.5.-.-, 1.5.99.8
   FAD + L-proline → 1-Pyrroline-5-carboxylate + FADH2 + H+  (cytosol)
   Genes: A311_RS16085

40. Proline dehydrogenase (trans-4-Hydroxy-L-proline), EC 1.5.99.8
   trans-4-hydroxy-L-proline + FAD ⇌ L-1-Pyrroline-3-hydroxy-5-carboxylate + FADH2 + H+  (cytosol)
   Genes: A311_RS16085

41. Glutathionylspermidine amidase, EC 3.5.1.78
   Glutathionylspermidine + H2O → Reduced glutathione + Spermidine  (cytosol)
   Genes: A311_RS05070

42. Glutathionylspermidine synthetase, EC 6.3.1.8
   ATP + Reduced glutathione + Spermidine → ADP + Glutathionylspermidine + H+ + phosphate  (cytosol)
   Genes: A311_RS05070

43. Spermidine acetyltransferase, EC 2.3.1.57
   Acetyl-CoA + Spermidine → N(1)-acetylspermidinium(2+) + CoA + H+  (cytosol)
   Genes: WP_001138584.1 or A311_RS13335

44. Spermidine acetyltransferase (N8), EC 2.3.1.57, 2.6.1.29
   Acetyl-CoA + Spermidine → CoA + H+ + N(8)-acetylspermidinium(2+)  (cytosol)
   Genes: WP_001138584.1 or A311_RS13335

Subsystem: Arginine and proline metabolism